Purine metabolism in Saccharomyces cerevisiae S288C
Subsystem of The Consensus Genome-Scale Metabolic Model of Yeast (vttresearch/Comp2GPR), a genome-scale metabolic model of Saccharomyces cerevisiae S288C. It holds 98 reactions and 50 genes.

1. 3',5'-cyclic-nucleotide phosphodiesterase (r_0034), EC 3.1.4.53
   3',5'-cyclic dAMP + H2O => dAMP + H+  (cytoplasm)

2. 5'-nucleotidase (dAMP) (r_1614)
   dAMP + H2O => 2'-deoxyadenosine + phosphate  (cytoplasm)
   Genes: YGK1 or YBR242W

3. deoxyadenosine deaminase (r_0328), EC 3.5.4.2
   2'-deoxyadenosine + H+ + H2O => 2'-deoxyinosine + ammonium  (cytoplasm)

4. deoxyadenylate kinase (r_1729)
   ATP + dAMP <=> ADP + dADP  (cytoplasm)
   Genes: ADK1

5. guanylate kinase (GMP:dATP) (r_0529), EC 2.7.4.8
   dATP + GMP <=> dADP + GDP  (cytoplasm)

6. nucleoside diphosphate kinase (r_0796), EC 2.7.4.6
   ATP + dADP => ADP + dATP  (cytoplasm)
   Genes: YNK1

7. dATP deamination (r_1723)
   dATP + H+ + H2O => ammonium + dITP  (cytoplasm)

8. nucleoside diphosphate kinase (r_0802), EC 2.7.4.6
   ATP + dIDP <=> ADP + dITP  (cytoplasm)
   Genes: YNK1

9. Inosine triphosphate pyrophosphatase (ITPase) (Inosine triphosphatase) (EC 3.6.1.9) (Hydroxylaminopurine sensitivity protein 1) (Non-canonical purine NTP pyrophosphatase) (Non-standard purine NTP pyrophosphatase) (Nucleoside-triphosphate diphosphatase) (Nucleoside-triphosphate pyrophosphatase) (NTPase) (r_4266)
   dATP + H2O => dAMP + diphosphate + H+  (cytoplasm)
   Genes: HAM1
   Note: added after new annotation (PR #142)

10. Endopolyphosphatase (EC 3.6.1.10) (Deoxyadenosine triphosphate phosphohydrolase) (dATP phosphohydrolase) (EC 3.6.1.-) (Exopolyphosphatase) (EC 3.6.1.11) (Phosphate metabolism protein 5) (r_4335)
   dATP + H2O => dADP + H+ + phosphate  (cytoplasm)
   Genes: YND1 or PPN1
   Note: added after new annotation (PR #142)

11. dADP deamination (r_1725)
   dADP + H+ + H2O => ammonium + dIDP  (cytoplasm)

12. 3',5'-cyclic-nucleotide phosphodiesterase (r_0035), EC 3.1.4.53
   3',5'-cyclic IMP + H2O => H+ + IMP  (cytoplasm)

13. 5'-nucleotidase (IMP) (r_0077), EC 3.1.3.99
   H2O + IMP => inosine + phosphate  (cytoplasm)
   Genes: ISN1
   Evidence: PMID 12735798

14. inosine phosphorylase (r_0951), EC 2.4.2.1
   inosine + phosphate <=> alpha-D-ribose 1-phosphate(2-) + hypoxanthine  (cytoplasm)
   Genes: PNP1
   Evidence: PMID 23670538

15. guanosine phosphorylase (r_0949), EC 2.4.2.1
   guanosine + phosphate <=> alpha-D-ribose 1-phosphate(2-) + guanine  (cytoplasm)
   Genes: PNP1
   Evidence: PMID 23670538

16. adenosine phosphorylase (r_4749), EC 2.4.2.1
   adenosine + phosphate <=> adenine + alpha-D-ribose 1-phosphate(2-)  (cytoplasm)
   Genes: PNP1
   Note: New rxns from databases curation (PR #304)

17. adenine deaminase (r_0138), EC 3.5.4.2
   adenine + H+ + H2O => ammonium + hypoxanthine  (cytoplasm)
   Genes: AAH1

18. hypoxanthine phosphoribosyltransferase (Hypoxanthine) (r_0562), EC 2.4.2.8
   hypoxanthine + PRPP => diphosphate + IMP  (cytoplasm)
   Genes: HPT1

19. adenylosuccinate synthase (r_0153), EC 6.3.4.4
   GTP + IMP + L-aspartate => adenylo-succinate + GDP + 2 H+ + phosphate  (cytoplasm)
   Genes: ADE12

20. adenylosuccinate lyase (r_0152), EC 4.3.2.2
   adenylo-succinate <=> AMP + fumarate  (cytoplasm)
   Genes: ADE13

21. IMP dehydrogenase (r_0565), EC 1.1.1.205
   H2O + IMP + NAD => H+ + NADH + xanthosine-5-phosphate  (cytoplasm)
   Evidence: PMID 11003640

22. GMP synthase (r_0514), EC 6.3.5.2
   ATP + H2O + L-glutamine + xanthosine-5-phosphate => AMP + diphosphate + GMP + 2 H+ + L-glutamate  (cytoplasm)
   Genes: GUA1

23. guanylate kinase (r_0528), EC 2.7.4.8
   ATP + GMP => ADP + GDP  (cytoplasm)
   Genes: GUK1

24. 5'-nucleotidase (GMP) (r_1619)
   GMP + H2O => guanosine + phosphate  (cytoplasm)
   Genes: PHM8
   Evidence: PMID 23670538

25. guanosine kinase (r_1821)
   ATP + guanosine => ADP + GMP + H+  (cytoplasm)

26. 5'-nucleotidase (XMP) (r_1620)
   H2O + xanthosine-5-phosphate => phosphate + xanthosine  (cytoplasm)

27. inosine monophosphate cyclohydrolase (r_0570), EC 2.1.2.3, 3.5.4.10
   phosphoribosyl-formamido-carboxamide <=> H2O + IMP  (cytoplasm)

28. adenine phosphoribosyltransferase (r_0139), EC 2.4.2.7
   adenine + PRPP => AMP + diphosphate  (cytoplasm)
   Genes: APT2 or APT1
   Evidence: PMID 9864350

29. guanine deaminase (r_0526), EC 3.5.4.3
   guanine + H+ + H2O => 9H-xanthine + ammonium  (cytoplasm)
   Genes: GUD1
   Evidence: PMID 15565584

30. xanthine phosphoribosyltransferase (r_1091), EC 2.4.2.-
   9H-xanthine + PRPP => diphosphate + xanthosine-5-phosphate  (cytoplasm)

31. guanine phosphoribosyltransferase (r_0527), EC 2.4.2.8
   guanine + PRPP => diphosphate + GMP  (cytoplasm)
   Genes: HPT1

32. deoxyguanosine phosphorylase (r_4758), EC 2.4.2.1
   2'-deoxyguanosine + phosphate <=> guanine + 2-deoxy-D-ribose 1-phosphate  (cytoplasm)
   Note: New rxns from databases curation (PR #304)

33. insosine kinase (r_1850)
   ATP + inosine => ADP + H+ + IMP  (cytoplasm)

34. 3',5'-cyclic-nucleotide phosphodiesterase (r_0037), EC 3.1.4.53
   3',5'-cyclic CMP + H2O => CMP + H+  (cytoplasm)

35. adenosine monophosphate deaminase (r_0143), EC 3.5.4.6
   AMP + H+ + H2O => ammonium + IMP  (cytoplasm)
   Genes: AMD1

36. adenylate cyclase (r_0147), EC 4.6.1.1
   ATP => 3',5'-cyclic AMP + diphosphate  (cytoplasm)
   Genes: CYR1

37. 3',5'-cyclic-nucleotide phosphodiesterase (r_0033), EC 3.1.4.17, 3.1.4.53
   3',5'-cyclic AMP + H2O => AMP + H+  (cytoplasm)
   Genes: PDE2

38. adenylate kinase (r_0148), EC 2.7.4.3
   AMP + ATP => 2 ADP  (cytoplasm)
   Genes: ADK1 or FAP7

39. adenylate kinase (r_0149), EC 2.7.4.10
   AMP + ATP => 2 ADP  (mitochondrion)
   Genes: ADK1

40. adenylate kinase (GTP) (r_0150), EC 2.7.4.10
   AMP + GTP <=> ADP + GDP  (mitochondrion)
   Genes: ADK2

41. allantoinase, reaction (r_0190), EC 3.5.2.5
   allantoin + H2O <=> allantoate + H+  (cytoplasm)
   Genes: DAL1
   Evidence: PMID 4604238

42. allantoate amidinohydrolase (r_0189), EC 3.5.3.4
   allantoate + H2O <=> urea + ureidoglycolic acid  (cytoplasm)
   Genes: DAL2
   Evidence: PMID 4604238
   Note: KEGG ID curated (PR #220)

43. ureidoglycolate hydrolase (r_1076), EC 4.3.2.3
   2 H+ + H2O + ureidoglycolic acid => 2 ammonium + CO2 + glyoxylate  (cytoplasm)
   Evidence: PMID 1776360

44. ureidoglycolate hydrolase (r_4765), EC 4.3.2.3
   ureidoglycolic acid => glyoxylate + urea  (cytoplasm)
   Note: New rxns from databases curation (PR #304)

45. ATP adenylyltransferase (r_0222), EC 2.7.7.5, 2.7.7.53
   ADP + ATP + H+ => P(1),P(4)-bis(5'-adenosyl) tetraphosphate + phosphate  (cytoplasm)
   Genes: APA1 or APA2

46. Ap4A hydrolase (r_0204), EC 3.6.1.29
   H2O + P(1),P(4)-bis(5'-adenosyl) tetraphosphate <=> 2 ADP + 2 H+  (cytoplasm)

47. ATP adenylyltransferase (r_0223), EC 2.7.7.53
   ADP + GTP + H+ => P1-(5'-adenosyl),P4-(5'-guanosyl) tetraphosphate + phosphate  (cytoplasm)

48. ATP adenylyltransferase (r_0224), EC 2.7.7.53
   GDP + GTP + H+ => P(1),P(4)-bis(5'-guanosyl) tetraphosphate + phosphate  (cytoplasm)

49. nucleoside diphosphatase (r_0788), EC 3.6.1.5
   ADP + H2O => AMP + H+ + phosphate  (cytoplasm)
   Genes: YND1
   Evidence: PMID 10409709

50. nucleoside diphosphatase (r_0789), EC 3.6.1.5
   GDP + H2O => GMP + H+ + phosphate  (cytoplasm)
   Genes: YND1 or GDA1
   Evidence: PMID 10409709

51. nucleoside diphosphate kinase (r_0800), EC 2.7.4.6
   ATP + GDP => ADP + GTP  (cytoplasm)
   Genes: YNK1

52. nucleoside triphosphatase (r_0804), EC 3.6.1.5
   GTP + H2O => GDP + H+ + phosphate  (cytoplasm)
   Genes: YND1 or RAS1 or DNM1 or RIA1 or RSR1 or GCD11 or FZO1 or FUN12 or SAR1
   Evidence: PMID 10409709

53. nucleoside-diphosphatase (GDP), Golgi (r_0810), EC 3.6.1.42
   GDP + H2O => GMP + H+ + phosphate  (Golgi)

54. phosphoribosylpyrophosphate amidotransferase (r_0915), EC 2.4.2.14
   H2O + L-glutamine + PRPP => 5-phosphoribosylamine + diphosphate + L-glutamate  (cytoplasm)
   Genes: ADE4

55. phosphoribosylglycinamidine synthetase (r_0914), EC 6.3.3.1, 6.3.4.13
   5-phosphoribosylamine + ATP + L-glycine => 5-phospho-ribosyl-glycineamide + ADP + H+ + phosphate  (cytoplasm)
   Genes: ADE57

56. glycinamide ribotide transformylase (r_0499), EC 2.1.2.2
   10-formyl-THF + 5-phospho-ribosyl-glycineamide => 5'-phosphoribosyl-N-formylglycineamide + H+ + THF  (cytoplasm)
   Genes: ADE8

57. 5'-phosphoribosylformyl glycinamidine synthetase (r_0079), EC 6.3.5.3
   5'-phosphoribosyl-N-formylglycineamide + ATP + H2O + L-glutamine => 5'-phosphoribosyl-N-formylglycineamidine + ADP + H+ + L-glutamate + phosphate  (cytoplasm)
   Genes: ADE6

58. phopshoribosylaminoimidazole synthetase (r_0855), EC 6.3.3.1, 6.3.4.13
   5'-phosphoribosyl-N-formylglycineamidine + ATP => 5'-phosphoribosyl-5-aminoimidazole + ADP + H+ + phosphate  (cytoplasm)
   Genes: ADE57
   Note: MetaNetX ID curated (PR #220) | alternative MetaNetX ID MNXR108734 (PR #220) | model.S(601,678) curated (PR #222)

59. phosphoribosylaminoimidazole-carboxylase (r_0911), EC 4.1.1.21
   5'-phosphoribosyl-5-aminoimidazole + CO2 => H+ + phosphoribosyl-carboxy-aminoimidazole  (cytoplasm)
   Genes: ADE2
   Note: alternative MetaNetX ID MNXR136160 (PR #220) | KEGG ID curated (PR #220) | alternative KEGG ID "R07404, R7405" (PR #220) | model.S(288,700) curated (PR #222) | model.S(324,700) curated (PR #222) | model.S(610,700) curated (PR #222) | model.S(1035,700) curated (PR #222)

60. phosphoribosyl amino imidazolesuccinocarbozamide synthetase (r_0908), EC 6.3.2.6
   ATP + L-aspartate + phosphoribosyl-carboxy-aminoimidazole => 5'-phosphoribosyl-4-(N-succinocarboxamide)-5-aminoimidazole + ADP + 2 H+ + phosphate  (cytoplasm)
   Genes: ADE1
   Note: model.S(601,697) curated (PR #222)

61. adenylosuccinate lyase (AICAR) (r_0151), EC 4.3.2.2
   5'-phosphoribosyl-4-(N-succinocarboxamide)-5-aminoimidazole => AICAR + fumarate  (cytoplasm)
   Genes: ADE13

62. phosphoribosylaminoimidazolecarboxamide formyltransferase (r_0912), EC 2.1.2.3, 3.5.4.10
   10-formyl-THF + AICAR <=> phosphoribosyl-formamido-carboxamide + THF  (cytoplasm)

63. guanosine phosphorylase (r_0950), EC 2.4.2.1
   guanosine + phosphate <=> alpha-D-ribose 1-phosphate(2-) + guanine  (mitochondrion)
   Evidence: PMID 23670538

64. ribonucleoside-triphosphate reductase (ATP) (r_0970)
   ATP + H+ + TRX1 => dATP + H2O + TRX1 disulphide  (cytoplasm)
   Note: alternative MetaNetX ID MNXR137376 (PR #220) | model.S(601,741) curated (PR #222)

65. ribonucleoside-triphosphate reductase (GTP) (r_0972)
   GTP + H+ + TRX1 => dGTP + H2O + TRX1 disulphide  (cytoplasm)
   Note: alternative MetaNetX ID MNXR137377 (PR #220) | model.S(601,743) curated (PR #222)

66. nucleoside-triphosphatase (dGTP) (r_1975)
   dGTP + H2O => dGDP + H+ + phosphate  (cytoplasm)
   Genes: YND1

67. deoxyguanylate kinase (dGMP:ATP) (r_0330), EC 2.7.4.8
   ATP + dGMP <=> ADP + dGDP  (cytoplasm)
   Genes: GUK1

68. nucleoside diphosphate kinase (r_0798), EC 2.7.4.6
   ATP + dGDP => ADP + dGTP  (cytoplasm)
   Genes: YNK1

69. 2'-Deoxyguanosine 5'-triphosphate diphosphohydrolase (r_4267), EC 3.6.1.9
   dGTP + H2O => dGMP + diphosphate + H+  (cytoplasm)
   Genes: HAM1
   Note: added after new annotation (PR #142)

70. 5'-nucleotidase (dGMP) (r_1616)
   dGMP + H2O => 2'-deoxyguanosine + phosphate  (cytoplasm)
   Genes: YGK1 or YBR242W

71. nucleoside-diphosphatase (dGDP) (r_1974)
   dGDP + H2O => dGMP + H+ + phosphate  (cytoplasm)
   Genes: YND1

72. ribonucleotide reductase (r_0974), EC 1.17.4.1
   ADP + H+ + TRX1 => dADP + H2O + TRX1 disulphide  (cytoplasm)
   Note: alternative MetaNetX ID MNXR137337 (PR #220) | model.S(601,745) curated (PR #222)

73. ribonucleotide reductase (r_0975), EC 1.17.4.1
   ADP + H+ + TRX1 => dADP + H2O + TRX1 disulphide  (nucleus)
   Note: alternative MetaNetX ID MNXR137337 (PR #220) | model.S(607,746) curated (PR #222)

74. ribonucleotide reductase (r_0978), EC 1.17.4.1
   GDP + H+ + TRX1 => dGDP + H2O + TRX1 disulphide  (cytoplasm)
   Note: alternative MetaNetX ID MNXR137338 (PR #220) | model.S(601,749) curated (PR #222)

75. ribonucleotide reductase (r_0979), EC 1.17.4.1
   GDP + H+ + TRX1 => dGDP + H2O + TRX1 disulphide  (nucleus)
   Note: alternative MetaNetX ID MNXR137338 (PR #220) | model.S(607,750) curated (PR #222)

76. 5'-nucleotidase (AMP) (r_1613)
   AMP + H2O => adenosine + phosphate  (cytoplasm)

77. adenosine deaminase (r_0140), EC 3.5.4.2
   adenosine + H+ + H2O => ammonium + inosine  (cytoplasm)

78. adenosine kinase (r_0142), EC 2.7.1.20
   adenosine + ATP => ADP + AMP + H+  (cytoplasm)
   Genes: ADO1

79. ATP deamination (r_1722)
   ATP + H+ + H2O => ammonium + ITP  (cytoplasm)

80. nucleoside triphosphatase (r_0807), EC 3.6.1.5
   H2O + ITP => H+ + IDP + phosphate  (cytoplasm)
   Genes: YND1

81. nucleoside diphosphatase (r_0793), EC 3.6.1.5
   H2O + IDP => H+ + IMP + phosphate  (cytoplasm)
   Genes: YND1

82. nucleoside diphosphate kinase (r_0801), EC 2.7.4.6
   ATP + IDP => ADP + ITP  (cytoplasm)
   Genes: YNK1

83. ADP deamination (r_1724)
   ADP + H+ + H2O => ammonium + IDP  (cytoplasm)

84. ADP-ribose 1''-phosphate phosphatase (EC 3.1.3.84) (EC 3.2.2.-) ([Protein ADP-ribosylglutamate] hydrolase) (r_4157)
   H2O + ADP-D-ribose 1''-phosphate <=> phosphate + ADP-ribose  (cytoplasm)
   Genes: PDL32
   Note: added after new annotation (PR #142)

85. ADP-ribose pyrophosphatase (EC 3.6.1.13) (ADP-ribose diphosphatase) (ADP-ribose phosphohydrolase) (Adenosine diphosphoribose pyrophosphatase) (ADPR-PPase) (r_4160)
   H2O + ADP-ribose <=> AMP + 2 H+ + D-ribofuranose 5-phosphate  (cytoplasm)
   Genes: YSA1
   Note: added after new annotation (PR #142)

86. nucleoside-triphosphate diphosphohydrolase (r_4265), EC 3.6.1.9
   H2O + ribonucleoside 5'-triphosphate => diphosphate + H+ + ribonucleoside 5'-phosphate  (cytoplasm)
   Genes: HAM1
   Note: added after new annotation (PR #142)

87. dTTP diphosphohydrolase (r_4268), EC 3.6.1.9
   dTTP + H2O => diphosphate + dTMP + H+  (cytoplasm)
   Genes: YOR111W or HAM1
   Note: added after new annotation (PR #142)

88. Inosine triphosphate pyrophosphatase (ITPase) (Inosine triphosphatase) (EC 3.6.1.9) (Hydroxylaminopurine sensitivity protein 1) (Non-canonical purine NTP pyrophosphatase) (Non-standard purine NTP pyrophosphatase) (Nucleoside-triphosphate diphosphatase) (Nucleoside-triphosphate pyrophosphatase) (NTPase) (r_4269)
   H2O + 2'-deoxyribonucleoside 5'-triphosphate <=> diphosphate + H+ + 2'-deoxyribonucleoside 5'-phosphate  (cytoplasm)
   Genes: HAM1
   Note: added after new annotation (PR #142)

89. Polyphosphate phosphohydrolase (r_4333), EC 3.6.1.10, 3.6.1.-, 3.6.1.11
   H2O + polyphosphate <=> H+ + 2 phosphate  (cytoplasm)
   Genes: PPN1 or PPX1
   Note: added after new annotation (PR #142)

90. Guanosine 3'-phosphate phosphohydrolase (r_4347), EC 3.1.3.6
   H2O + 3'-GMP => guanosine + phosphate  (cytoplasm)
   Note: added after the Biolog update (PR #149); rhea:27862;3'-GMP_P Source

91. adenosine 3'-phosphate phosphohydrolase (r_4376), EC 3.1.3.6
   H2O + 3'-AMP => adenosine + phosphate  (cytoplasm)
   Note: added after the Biolog update (PR #149); rhea:27898;3'-AMP_P Source

92. Triphosphate phosphohydrolase (r_4403), EC 3.6.1.25
   H2O + triphosphate => diphosphate + phosphate  (cytoplasm)
   Note: added after the Biolog update (PR #149); rhea:14157;triphosphate_P Source

93. cyclic phosphodiesterase (r_4412), EC 3.1.4.37
   H2O + 2',3'-cyclic GMP => H+ + guanosine 2'-monophosphate  (cytoplasm)
   Genes: CPD1
   Note: added after the Biolog update (PR #149); rhea:37211;guanosine 2'-monophosphate_P Source

94. alkaline phosphatase (r_4345), EC 3.1.3.-
   H2O + guanosine 2'-monophosphate => guanosine + phosphate  (cytoplasm)
   Genes: PHM8
   Note: added after the Biolog update (PR #149); metacyc:RXN-14512;guanosine 2'-monophosphate_P Source

95. alkaline phosphatase (r_4495), EC 3.1.3.-
   adenosine 2'-phosphate + H2O => adenosine + phosphate  (cytoplasm)
   Note: added after the Biolog update (PR #149); rhea:37343;adenosine 2'-phosphate_P Source

96. guanylate cyclase (r_4766), EC 4.6.1.2
   GTP => 3',5'-cyclic GMP + diphosphate  (cytoplasm)
   Note: New rxns from databases curation (PR #304)

97. 3',5'-cyclic-nucleotide phosphodiesterase (r_0036), EC 3.1.4.53
   3',5'-cyclic GMP + H2O => GMP + H+  (cytoplasm)

98. bis(5'-adenosyl)-triphosphatase (r_4769), EC 3.6.1.29
   H2O + P(1),P(3)-bis(5'-adenosyl) triphosphate => ADP + AMP + 2 H+  (cytoplasm)
   Genes: HNT2
   Note: New rxns from databases curation (PR #304)